Retinol metabolism in Lactiplantibacillus plantarum
Subsystem of Lactobacillus plantarum strain FlyG9.1.4 (Tjmoutinho/Lactobacillus), a genome-scale metabolic model of Lactiplantibacillus plantarum. It holds 4 reactions and 6 genes.
The model file names no subsystems; reactions are grouped by the subsystem or pathway that their identifiers have in BiGG, VMH, KEGG or MetaCyc, so a group may be only a fragment of its pathway.

reaction | equation | compartment | EC | gene rule | PMID
Palmitoyl-CoA:retinol O-acyltransferase | Palmitoyl-CoA + Retinol ⇌ CoA + Retinol palmitate | cytosol | 2.3.1.76 | 1590_._606_._peg_._1480 | -
Acyl-CoA:retinol O-acyltransferase | Retinol + Acyl-CoA ⇌ CoA + H+ + Retinyl ester | cytosol | 2.3.1.76 | 1590_._606_._peg_._1480 | -
Retinol:NAD+ oxidoreductase | NAD + Retinol ⇌ NADH + H+ + Retinal | cytosol | 1.1.1.1, 1.1.1.105 | 1590_._606_._peg_._2202 or 1590_._606_._peg_._2582 or 1590_._606_._peg_._3228 or 1590_._606_._peg_._373 or 1590_._606_._peg_._952 | -
Palmitoyl-CoA:retinol O-acyltransferase | Palmitoyl-CoA + 11-cis-Retinol ⇌ CoA + 11-cis-Retinyl palmitate | cytosol | 2.3.1.76 | 1590_._606_._peg_._1480 | -

Genes: 1590_._606_._peg_._1480, 1590_._606_._peg_._2202, 1590_._606_._peg_._2582, 1590_._606_._peg_._3228, 1590_._606_._peg_._373, 1590_._606_._peg_._952